Pathway: Microbial metabolism in diverse environments - Simiduia agarivorans (part 2 of 2)
KEGG pathway saga01120
Organism: Simiduia agarivorans (Prokaryotes > Bacteria > other Gammaproteobacteria > Simiduia)
Derived from the reference map by orthology, which does not show that the pathway is active here.

[Further reactions]
* L-Glutamate <=> 2-Oxoglutarate. L-Glutamate + NAD+ + H2O <=> 2-Oxoglutarate + Ammonia + NADH + H+ (R00243, EC 1.4.1.2). Catalysed by glutamate dehydrogenase: M5M_01042.
* 2-Oxoglutarate <=> Succinyl-CoA. 2-Oxoglutarate + CoA + NAD+ <=> Succinyl-CoA + CO2 + NADH + H+ (R08549, EC 1.2.1.105). Catalysed by 2-oxoglutarate dehydrogenase E1 component: sucA (M5M_00190); dihydrolipoyl dehydrogenase: M5M_00180; 2-oxoglutarate dehydrogenase E2 component (dihydrolipoamide succinyltransferase): M5M_00185.
* L-Glutamate <=> L-Glutamyl-tRNA(Glu). tRNA(Glu) + L-Glutamate + ATP <=> L-Glutamyl-tRNA(Glu) + Diphosphate + AMP (R05578, EC 6.1.1.17). Catalysed by glutamyl-tRNA synthetase: gltX (M5M_00067).
* L-Glutamyl-tRNA(Glu) <=> (S)-4-Amino-5-oxopentanoate. L-Glutamyl-tRNA(Glu) + NADPH + H+ <=> (S)-4-Amino-5-oxopentanoate + tRNA(Glu) + NADP+ (R04109, EC 1.2.1.70). Catalysed by glutamyl-tRNA reductase: hemA (M5M_09355).
* (S)-4-Amino-5-oxopentanoate <=> 5-Aminolevulinate. 5-Aminolevulinate <=> (S)-4-Amino-5-oxopentanoate (R02272, EC 5.4.3.8). Catalysed by glutamate-1-semialdehyde 2,1-aminomutase: M5M_09460.
* 5-Aminolevulinate <=> Porphobilinogen. 2 5-Aminolevulinate <=> Porphobilinogen + 2 H2O (R00036, EC 4.2.1.24). Catalysed by porphobilinogen synthase: M5M_00490.
* Porphobilinogen <=> Hydroxymethylbilane. 4 Porphobilinogen + H2O <=> Hydroxymethylbilane + 4 Ammonia (R00084, EC 2.5.1.61). Catalysed by hydroxymethylbilane synthase: M5M_11790.
* Hydroxymethylbilane <=> Uroporphyrinogen III. Hydroxymethylbilane <=> Uroporphyrinogen III + H2O (R03165, EC 4.2.1.75). Catalysed by uroporphyrinogen-III synthase: M5M_11785.
* Uroporphyrinogen III <=> Precorrin 2. 2 S-Adenosyl-L-methionine + Uroporphyrinogen III <=> 2 S-Adenosyl-L-homocysteine + Precorrin 2 (R03194, EC 2.1.1.107). Catalysed by uroporphyrin-III C-methyltransferase / precorrin-2 dehydrogenase / sirohydrochlorin ferrochelatase: M5M_03075; uroporphyrin-III C-methyltransferase: M5M_06270; uroporphyrin-III C-methyltransferase: M5M_11780.
* Precorrin 2 <=> Sirohydrochlorin. Precorrin 2 + NAD+ <=> Sirohydrochlorin + NADH + H+ (R03947, EC 1.3.1.76). Catalysed by uroporphyrin-III C-methyltransferase / precorrin-2 dehydrogenase / sirohydrochlorin ferrochelatase: M5M_03075.
* Isocitrate <=> Glyoxylate. Isocitrate <=> Succinate + Glyoxylate (R00479, EC 4.1.3.1). Catalysed by isocitrate/methylisocitrate lyase: M5M_03200.
* 3-Phospho-D-glycerate <=> 3-Phosphonooxypyruvate. 3-Phospho-D-glycerate + NAD+ <=> 3-Phosphonooxypyruvate + NADH + H+ (R01513, EC 1.1.1.95). Catalysed by D-3-phosphoglycerate dehydrogenase / 2-oxoglutarate reductase: M5M_03530, M5M_11520.
* Glycerone phosphate <=> Methylglyoxal. Glycerone phosphate <=> Methylglyoxal + Orthophosphate (R01016, EC 4.2.3.3). Catalysed by methylglyoxal synthase: mgsA (M5M_19465).
* D-Fructose 6-phosphate <=> D-Fructose 1,6-bisphosphate. Diphosphate + D-Fructose 6-phosphate <=> Orthophosphate + D-Fructose 1,6-bisphosphate (R00764, EC 2.7.1.90). Catalysed by ATP-dependent phosphofructokinase / diphosphate-dependent phosphofructokinase: M5M_07165.
* D-Ribose 5-phosphate <=> 5-Phospho-alpha-D-ribose 1-diphosphate. ATP + D-Ribose 5-phosphate <=> AMP + 5-Phospho-alpha-D-ribose 1-diphosphate (R01049, EC 2.7.6.1). Catalysed by ribose-phosphate pyrophosphokinase: M5M_09335.
* Glutaconyl-1-CoA <=> Crotonoyl-CoA. Glutaconyl-1-CoA <=> Crotonoyl-CoA + CO2 (R03028, EC 1.3.8.6, 7.2.4.5). Catalysed by carboxybiotin decarboxylase: M5M_00815.
* D-Lysine <=> 6-Amino-2-oxohexanoate. D-Lysine + 2-Oxo acid <=> 6-Amino-2-oxohexanoate + D-Amino acid (R02851, EC 2.6.1.21). Catalysed by D-alanine transaminase: M5M_11917.
* L-Serine <=> O-Acetyl-L-serine. L-Serine + Acetyl-CoA <=> O-Acetyl-L-serine + CoA (R00586, EC 2.3.1.30). Catalysed by serine O-acetyltransferase: M5M_07220, M5M_10010.
* Hydrogen sulfide + O-Acetyl-L-serine <=> Acetate + L-Cysteine. O-Acetyl-L-serine + Hydrogen sulfide <=> L-Cysteine + Acetate (R00897, EC 2.5.1.47). Catalysed by cysteine synthase: M5M_17665.
* L-Serine <=> 5,10-Methylenetetrahydromethanopterin. L-Serine + 5,6,7,8-Tetrahydromethanopterin <=> 5,10-Methylenetetrahydromethanopterin + Glycine + H2O (R09099, EC 2.1.2.1). Catalysed by glycine hydroxymethyltransferase: glyA.
* 2-Phospho-D-glycerate <=> 3-Phospho-D-glycerate (R01518, EC 5.4.2.12). Catalysed by 2,3-bisphosphoglycerate-independent phosphoglycerate mutase: M5M_14320.
* alpha-D-Glucose 6-phosphate <=> beta-D-Fructose 6-phosphate (R02740, EC 5.3.1.9). Catalysed by glucose-6-phosphate isomerase: M5M_12010, M5M_16620, M5M_16805, pgi.
* Homogentisate <=> 4-Maleylacetoacetate. Homogentisate + Oxygen <=> 4-Maleylacetoacetate (R02519, EC 1.13.11.5). Catalysed by homogentisate 1,2-dioxygenase: M5M_04820.
* 4-Maleylacetoacetate <=> 4-Fumarylacetoacetate (R03181, EC 5.2.1.2). Catalysed by maleylacetoacetate isomerase: M5M_04830.
* 4-Hydroxybenzoate <=> Phenol. 4-Hydroxybenzoate <=> Phenol + CO2 (R01238, EC 4.1.1.61). Catalysed by flavin prenyltransferase: M5M_08210.
* S-(Hydroxymethyl)glutathione <=> S-Formylglutathione. S-(Hydroxymethyl)glutathione + NAD+ <=> S-Formylglutathione + NADH + H+ (R06983, EC 1.1.1.284). Catalysed by S-(hydroxymethyl)glutathione dehydrogenase / alcohol dehydrogenase: M5M_04025.
* S-Formylglutathione <=> Formate. S-Formylglutathione + H2O <=> Formate + Glutathione (R00527, EC 3.1.2.12). Catalysed by S-formylglutathione hydrolase: M5M_04020.
* D-Gluconic acid <=> 6-Phospho-D-gluconate. ATP + D-Gluconic acid <=> ADP + 6-Phospho-D-gluconate (R01737, EC 2.7.1.12). Catalysed by gluconokinase: M5M_04030.
* 2-Dehydro-3-deoxy-D-gluconate <=> (4S)-4,6-Dihydroxy-2,5-dioxohexanoate. 2-Dehydro-3-deoxy-D-gluconate + NAD+ <=> (4S)-4,6-Dihydroxy-2,5-dioxohexanoate + NADH + H+ (R01542, EC 1.1.1.127). Catalysed by 2-dehydro-3-deoxy-D-gluconate 5-dehydrogenase: M5M_08075, M5M_16970.
* 3-Hydroxypimeloyl-CoA <=> 3-Oxopimeloyl-CoA. 3-Hydroxypimeloyl-CoA + NAD+ <=> 3-Oxopimeloyl-CoA + NADH + H+ (R05305, EC 1.1.1.35). Catalysed by 3-hydroxyacyl-CoA dehydrogenase / enoyl-CoA hydratase / 3-hydroxybutyryl-CoA epimerase: M5M_08495; 3-hydroxyacyl-CoA dehydrogenase / enoyl-CoA hydratase / 3-hydroxybutyryl-CoA epimerase / enoyl-CoA isomerase: fadB.
* 3-Oxopimeloyl-CoA <=> Glutaryl-CoA. 3-Oxopimeloyl-CoA + CoA <=> Glutaryl-CoA + Acetyl-CoA (R05586, EC 2.3.1.16). Catalysed by acetyl-CoA acyltransferase: M5M_08510, fadA.
* Ammonia <=> L-Glutamine. ATP + L-Glutamate + Ammonia <=> ADP + Orthophosphate + L-Glutamine (R00253, EC 6.3.1.2). Catalysed by glutamine synthetase: M5M_03275, M5M_06880, M5M_11550, M5M_14380.
* Acrylic acid <=> Acrylamide. Acrylic acid + Ammonia <=> Acrylamide + H2O (R05551, EC 3.5.1.4). Catalysed by amidase: M5M_06330.
* 3'-Phosphoadenylyl sulfate <=> Adenylyl sulfate. 3'-Phosphoadenylyl sulfate + H2O <=> Adenylyl sulfate + Orthophosphate (R00508, EC 3.1.3.7). Catalysed by 3'(2'), 5'-bisphosphate nucleotidase: M5M_13230.
* O-Succinyl-L-homoserine + Hydrogen sulfide <=> L-Homocysteine + Succinate (R01288, EC 2.5.1.-). Catalysed by O-succinylhomoserine sulfhydrylase: M5M_00635.
* Thiosulfate <=> Sulfite. Thiosulfate + Cyanide ion <=> Sulfite + Thiocyanate (R01931, EC 2.8.1.1). Catalysed by thiosulfate/3-mercaptopyruvate sulfurtransferase: M5M_00225, M5M_14825; thiosulfate sulfurtransferase: M5M_08370; thiosulfate sulfurtransferase: M5M_15690.
* D-Glucose 1-phosphate <=> UDP-glucose. UTP + D-Glucose 1-phosphate <=> Diphosphate + UDP-glucose (R00289, EC 2.7.7.9). Catalysed by UTP--glucose-1-phosphate uridylyltransferase: M5M_02540.
* UDP-glucose <=> UDP-glucuronate. UDP-glucose + H2O + 2 NAD+ <=> UDP-glucuronate + 2 NADH + 2 H+ (R00286, EC 1.1.1.22). Catalysed by UDPglucose 6-dehydrogenase: M5M_02695, M5M_10120.
* O-Phospho-L-serine <=> L-Serine. O-Phospho-L-serine + H2O <=> L-Serine + Orthophosphate (R00582, EC 3.1.3.3). Catalysed by phosphoserine phosphatase: M5M_10035.
* (R)-Lactate <=> Pyruvate. (R)-Lactate + NAD+ <=> Pyruvate + NADH + H+ (R00704, EC 1.1.1.28). Catalysed by D-lactate dehydrogenase: M5M_11010.
* Ethanol <=> Acetaldehyde. Ethanol + NAD+ <=> Acetaldehyde + NADH + H+ (R00754, EC 1.1.1.1). Catalysed by S-(hydroxymethyl)glutathione dehydrogenase / alcohol dehydrogenase: M5M_04025.
* D-Fructose 1-phosphate <=> Glycerone phosphate. D-Fructose 1-phosphate <=> Glycerone phosphate + D-Glyceraldehyde (R02568, EC 4.1.2.13). Catalysed by fructose-bisphosphate aldolase, class II: M5M_13745.
* alpha-D-Glucose <=> beta-D-Glucose (R01602, EC 5.1.3.3). Catalysed by aldose 1-epimerase: M5M_16565.
* D-Glucono-1,5-lactone <=> D-Gluconic acid. D-Glucono-1,5-lactone + H2O <=> D-Gluconic acid (R01519, EC 3.1.1.17). Catalysed by gluconolactonase: M5M_17015.
* beta-D-Glucose <=> beta-D-Glucose 6-phosphate. ATP + beta-D-Glucose <=> ADP + beta-D-Glucose 6-phosphate (R01600, EC 2.7.1.2). Catalysed by glucokinase: glk (M5M_19490); glucokinase: M5M_16605.
* alpha-D-Glucose <=> alpha-D-Glucose 6-phosphate. ATP + alpha-D-Glucose <=> ADP + alpha-D-Glucose 6-phosphate (R01786, EC 2.7.1.2). Catalysed by glucokinase: glk; glucokinase: M5M_16605.
* D-Glucose 1-phosphate <=> alpha-D-Glucose 6-phosphate (R00959, EC 5.4.2.2). Catalysed by phosphomannomutase / phosphoglucomutase: M5M_12800.
* Butanoyl-CoA <=> Crotonoyl-CoA. Butanoyl-CoA + NAD+ <=> Crotonoyl-CoA + NADH + H+ (R01171, EC 1.3.1.44). Catalysed by enoyl-[acyl-carrier protein] reductase / trans-2-enoyl-CoA reductase (NAD+): M5M_18710.
* D-Glucuronate <=> D-Fructuronate (R01482, EC 5.3.1.12). Catalysed by glucuronate isomerase: M5M_08110, M5M_10300.
* Pyridoxamine <=> Pyridoxal. Pyridoxamine + H2O + Oxygen <=> Pyridoxal + Ammonia + Hydrogen peroxide (R01710, EC 1.4.3.5). Catalysed by pyridoxamine 5'-phosphate oxidase: M5M_18180.
* Pyridoxine <=> Pyridoxal. Pyridoxine + Oxygen <=> Pyridoxal + Hydrogen peroxide (R01711, EC 1.4.3.5). Catalysed by pyridoxamine 5'-phosphate oxidase: M5M_18180.
* O-Phospho-L-homoserine <=> L-Threonine. O-Phospho-L-homoserine + H2O <=> L-Threonine + Orthophosphate (R01466, EC 4.2.3.1). Catalysed by threonine synthase: M5M_03450.
* L-Threonine <=> Glycine. L-Threonine <=> Glycine + Acetaldehyde (R00751, EC 4.1.2.48). Catalysed by threonine aldolase: M5M_19360.
* L-Homoserine <=> L-Aspartate 4-semialdehyde. L-Homoserine + NAD+ <=> L-Aspartate 4-semialdehyde + NADH + H+ (R01773, EC 1.1.1.3). Catalysed by homoserine dehydrogenase: M5M_03455.
* L-Homoserine <=> L-Aspartate 4-semialdehyde. L-Homoserine + NADP+ <=> L-Aspartate 4-semialdehyde + NADPH + H+ (R01775, EC 1.1.1.3). Catalysed by homoserine dehydrogenase: M5M_03455.
* L-Homoserine <=> O-Succinyl-L-homoserine. Succinyl-CoA + L-Homoserine <=> CoA + O-Succinyl-L-homoserine (R01777, EC 2.3.1.46). Catalysed by homoserine O-acetyltransferase/O-succinyltransferase: metX (M5M_11325).
* Pectin <=> Pectate. Pectin + n H2O <=> n Methanol + Pectate (R02362, EC 3.1.1.11). Catalysed by pectinesterase: M5M_10345.
* Pectate <=> 4-(4-Deoxy-alpha-D-gluc-4-enuronosyl)-D-galacturonate. Pectate <=> 4-(4-Deoxy-alpha-D-gluc-4-enuronosyl)-D-galacturonate + Pectate (R02361, EC 4.2.2.2). Catalysed by pectate lyase: M5M_10280, M5M_10285.
* L-Rhamnose <=> L-Rhamnulose (R02437, EC 5.3.1.14). Catalysed by L-rhamnose isomerase / sugar isomerase: M5M_16640.
* (S)-Lactaldehyde <=> (S)-Lactate. (S)-Lactaldehyde + NAD+ + H2O <=> (S)-Lactate + NADH + H+ (R01446, EC 1.2.1.22). Catalysed by lactaldehyde dehydrogenase / glycolaldehyde dehydrogenase: M5M_16835, M5M_16975.
* D-Mannonate <=> D-Fructuronate. D-Mannonate + NAD+ <=> D-Fructuronate + NADH + H+ (R02454, EC 1.1.1.57). Catalysed by fructuronate reductase: M5M_08115, M5M_10295.
* epsilon-Caprolactone <=> 6-Hydroxyhexanoic acid. epsilon-Caprolactone + H2O <=> 6-Hydroxyhexanoic acid (R03751, EC 3.1.1.17). Catalysed by gluconolactonase: M5M_17015.
* N-Succinyl-LL-2,6-diaminoheptanedioate <=> LL-2,6-Diaminoheptanedioate. N-Succinyl-LL-2,6-diaminoheptanedioate + H2O <=> Succinate + LL-2,6-Diaminoheptanedioate (R02734, EC 3.5.1.18). Catalysed by succinyl-diaminopimelate desuccinylase: M5M_05370.
* LL-2,6-Diaminoheptanedioate <=> meso-2,6-Diaminoheptanedioate (R02735, EC 5.1.1.7). Catalysed by diaminopimelate epimerase: dapF (M5M_11835).
* meso-2,6-Diaminoheptanedioate <=> L-Lysine. meso-2,6-Diaminoheptanedioate <=> L-Lysine + CO2 (R00451, EC 4.1.1.20). Catalysed by diaminopimelate decarboxylase: M5M_07595, M5M_11830.
* 2-Carboxy-2,5-dihydro-5-oxofuran-2-acetate <=> 2-Oxo-2,3-dihydrofuran-5-acetate. 2-Carboxy-2,5-dihydro-5-oxofuran-2-acetate <=> 2-Oxo-2,3-dihydrofuran-5-acetate + CO2 (R03470, EC 4.1.1.44). Catalysed by 4-carboxymuconolactone decarboxylase: M5M_14045.
* Geranoyl-CoA <=> 3-(4-Methylpent-3-en-1-yl)pent-2-enedioyl-CoA. ATP + Geranoyl-CoA + HCO3- <=> ADP + Orthophosphate + 3-(4-Methylpent-3-en-1-yl)pent-2-enedioyl-CoA (R03494, EC 6.4.1.5). Catalysed by geranyl-CoA carboxylase beta subunit: M5M_01905.
* 3-(4-Methylpent-3-en-1-yl)pent-2-enedioyl-CoA <=> 3-Hydroxy-3-(4-methylpent-3-en-1-yl)glutaryl-CoA. 3-Hydroxy-3-(4-methylpent-3-en-1-yl)glutaryl-CoA <=> 3-(4-Methylpent-3-en-1-yl)pent-2-enedioyl-CoA + H2O (R03493, EC 4.2.1.57). Catalysed by isohexenylglutaconyl-CoA hydratase: M5M_01895.
* 3-Hydroxy-3-(4-methylpent-3-en-1-yl)glutaryl-CoA <=> 7-Methyl-3-oxo-6-octenoyl-CoA. 3-Hydroxy-3-(4-methylpent-3-en-1-yl)glutaryl-CoA <=> 7-Methyl-3-oxo-6-octenoyl-CoA + Acetate (R08090, EC 4.1.3.4). Catalysed by hydroxymethylglutaryl-CoA lyase: M5M_10080.
* 7-Methyl-3-oxo-6-octenoyl-CoA <=> 5-Methylhex-4-enoyl-CoA + Acetyl-CoA. 7-Methyl-3-oxo-6-octenoyl-CoA + CoA <=> 5-Methylhex-4-enoyl-CoA + Acetyl-CoA (R08091, EC 2.3.1.16). Catalysed by acetyl-CoA acyltransferase: M5M_08510, fadA.
* (2E)-5-Methylhexa-2,4-dienoyl-CoA <=> 3-Hydroxy-5-methylhex-4-enoyl-CoA. (2E)-5-Methylhexa-2,4-dienoyl-CoA + H2O <=> 3-Hydroxy-5-methylhex-4-enoyl-CoA (R08093, EC 4.2.1.17). Catalysed by 3-hydroxyacyl-CoA dehydrogenase / enoyl-CoA hydratase / 3-hydroxybutyryl-CoA epimerase: M5M_08495; 3-hydroxyacyl-CoA dehydrogenase / enoyl-CoA hydratase / 3-hydroxybutyryl-CoA epimerase / enoyl-CoA isomerase: fadB.
* 3-Hydroxy-5-methylhex-4-enoyl-CoA <=> 5-Methyl-3-oxo-4-hexenoyl-CoA. 3-Hydroxy-5-methylhex-4-enoyl-CoA + NAD+ <=> 5-Methyl-3-oxo-4-hexenoyl-CoA + NADH + H+ (R08094, EC 1.1.1.35). Catalysed by 3-hydroxyacyl-CoA dehydrogenase / enoyl-CoA hydratase / 3-hydroxybutyryl-CoA epimerase: M5M_08495; 3-hydroxyacyl-CoA dehydrogenase / enoyl-CoA hydratase / 3-hydroxybutyryl-CoA epimerase / enoyl-CoA isomerase: fadB.
* 5-Methyl-3-oxo-4-hexenoyl-CoA <=> 3-Methylcrotonyl-CoA. 5-Methyl-3-oxo-4-hexenoyl-CoA + CoA <=> 3-Methylcrotonyl-CoA + Acetyl-CoA (R08095, EC 2.3.1.16). Catalysed by acetyl-CoA acyltransferase: M5M_08510, fadA.
* O-Phospho-L-serine <=> 3-Phosphonooxypyruvate. O-Phospho-L-serine + 2-Oxoglutarate <=> 3-Phosphonooxypyruvate + L-Glutamate (R04173, EC 2.6.1.52). Catalysed by phosphoserine aminotransferase: M5M_03535.
* 2,3,4,5-Tetrahydrodipicolinate <=> (2S,4S)-4-Hydroxy-2,3,4,5-tetrahydrodipicolinate. 2,3,4,5-Tetrahydrodipicolinate + NAD+ + H2O <=> (2S,4S)-4-Hydroxy-2,3,4,5-tetrahydrodipicolinate + NADH + H+ (R04198, EC 1.17.1.8). Catalysed by 4-hydroxy-tetrahydrodipicolinate reductase: M5M_17165.
* 2,3,4,5-Tetrahydrodipicolinate <=> (2S,4S)-4-Hydroxy-2,3,4,5-tetrahydrodipicolinate. 2,3,4,5-Tetrahydrodipicolinate + NADP+ + H2O <=> (2S,4S)-4-Hydroxy-2,3,4,5-tetrahydrodipicolinate + NADPH + H+ (R04199, EC 1.17.1.8). Catalysed by 4-hydroxy-tetrahydrodipicolinate reductase: M5M_17165.
* Protoanemonin <=> cis-Acetylacrylate. Protoanemonin + H2O <=> cis-Acetylacrylate (R05510, EC 3.1.1.45). Catalysed by carboxymethylenebutenolidase: M5M_07555.
* 2,3,4,5-Tetrahydrodipicolinate <=> N-Succinyl-2-L-amino-6-oxoheptanedioate. Succinyl-CoA + 2,3,4,5-Tetrahydrodipicolinate + H2O <=> CoA + N-Succinyl-2-L-amino-6-oxoheptanedioate (R04365, EC 2.3.1.117). Catalysed by 2,3,4,5-tetrahydropyridine-2,6-dicarboxylate N-succinyltransferase: M5M_05360.
* N-Succinyl-LL-2,6-diaminoheptanedioate <=> N-Succinyl-2-L-amino-6-oxoheptanedioate. N-Succinyl-LL-2,6-diaminoheptanedioate + 2-Oxoglutarate <=> N-Succinyl-2-L-amino-6-oxoheptanedioate + L-Glutamate (R04475, EC 2.6.1.17). Catalysed by acetylornithine/N-succinyldiaminopimelate aminotransferase: M5M_05030; N-succinyldiaminopimelate aminotransferase: M5M_05340.
* cis-4-Carboxymethylenebut-2-en-4-olide <=> 2-Maleylacetate. cis-4-Carboxymethylenebut-2-en-4-olide + H2O <=> 2-Maleylacetate (R03893, EC 3.1.1.45). Catalysed by carboxymethylenebutenolidase: M5M_07555.
* Chloroacetaldehyde <=> Chloroacetic acid. Chloroacetaldehyde + NAD+ + H2O <=> Chloroacetic acid + NADH + H+ (R05286, EC 1.2.1.3). Catalysed by aldehyde dehydrogenase (NAD+): M5M_06530, M5M_16915.
* trans-3-Chloro-2-propene-1-ol <=> trans-3-Chloroallyl aldehyde. trans-3-Chloro-2-propene-1-ol + NAD+ <=> trans-3-Chloroallyl aldehyde + NADH + H+ (R05233, EC 1.1.1.1). Catalysed by S-(hydroxymethyl)glutathione dehydrogenase / alcohol dehydrogenase: M5M_04025.
* trans-3-Chloroallyl aldehyde <=> trans-3-Chloroacrylic acid. trans-3-Chloroallyl aldehyde + H2O <=> trans-3-Chloroacrylic acid + 2 H+ (R05237, EC 1.2.1.3). Catalysed by aldehyde dehydrogenase (NAD+): M5M_06530, M5M_16915.
* cis-3-Chloro-2-propene-1-ol <=> cis-3-Chloroallyl aldehyde. cis-3-Chloro-2-propene-1-ol + NAD+ <=> cis-3-Chloroallyl aldehyde + NADH + H+ (R05234, EC 1.1.1.1). Catalysed by S-(hydroxymethyl)glutathione dehydrogenase / alcohol dehydrogenase: M5M_04025.
* cis-3-Chloroallyl aldehyde <=> cis-3-Chloroacrylic acid. cis-3-Chloroallyl aldehyde + H2O <=> cis-3-Chloroacrylic acid + 2 H+ (R05238, EC 1.2.1.3). Catalysed by aldehyde dehydrogenase (NAD+): M5M_06530, M5M_16915.
* Benzoylacetyl-CoA <=> Benzoyl-CoA. Benzoylacetyl-CoA + CoA <=> Benzoyl-CoA + Acetyl-CoA (R05506, EC 2.3.1.16). Catalysed by acetyl-CoA acyltransferase: M5M_08510, fadA.
* cis-2-Chloro-4-carboxymethylenebut-2-en-1,4-olide <=> 2-Chloromaleylacetate. cis-2-Chloro-4-carboxymethylenebut-2-en-1,4-olide + H2O <=> 2-Chloromaleylacetate (R05511, EC 3.1.1.45). Catalysed by carboxymethylenebutenolidase: M5M_07555.
* trans-4-Carboxymethylenebut-2-en-4-olide <=> 2-Maleylacetate. trans-4-Carboxymethylenebut-2-en-4-olide + H2O <=> 2-Maleylacetate (R06838, EC 3.1.1.45). Catalysed by carboxymethylenebutenolidase: M5M_07555.
* D-Mannonate <=> 2-Dehydro-3-deoxy-D-gluconate. D-Mannonate <=> 2-Dehydro-3-deoxy-D-gluconate + H2O (R05606, EC 4.2.1.8). Catalysed by mannonate dehydratase: M5M_08105.
* 2,5-Dichloro-carboxymethylenebut-2-en-4-olide <=> 2,5-Dichloro-4-oxohex-2-enedioate. 2,5-Dichloro-carboxymethylenebut-2-en-4-olide + H2O <=> 2,5-Dichloro-4-oxohex-2-enedioate (R06835, EC 3.1.1.45). Catalysed by carboxymethylenebutenolidase: M5M_07555.
* 1-Hydroxymethylnaphthalene <=> 1-Naphthaldehyde. 1-Hydroxymethylnaphthalene + NAD+ <=> 1-Naphthaldehyde + NADH + H+ (R06917, EC 1.1.1.1). Catalysed by S-(hydroxymethyl)glutathione dehydrogenase / alcohol dehydrogenase: M5M_04025.
* (2-Naphthyl)methanol <=> 2-Naphthaldehyde. (2-Naphthyl)methanol + NAD+ <=> 2-Naphthaldehyde + NADH + H+ (R06927, EC 1.1.1.1). Catalysed by S-(hydroxymethyl)glutathione dehydrogenase / alcohol dehydrogenase: M5M_04025.
* 2-Phenylacetamide <=> Phenylacetic acid. 2-Phenylacetamide + H2O <=> Phenylacetic acid + Ammonia (R02540, EC 3.5.1.4). Catalysed by amidase: M5M_06330.
* Benzamide <=> Benzoate. Benzamide + H2O <=> Benzoate + Ammonia (R05590, EC 3.5.1.4). Catalysed by amidase: M5M_06330.
* Links (R)-(+)-Citronellal and Citronellate. (R)-(+)-Citronellal + NAD+ + H2O <=> Citronellate + NADH + H+ (R08087, EC 1.2.1.-). Catalysed by citronellol/citronellal dehydrogenase: M5M_01910.
* Citronellyl-CoA <=> Geranoyl-CoA. Citronellyl-CoA + Acceptor <=> Geranoyl-CoA + Reduced acceptor (R08089, EC 1.3.99.-). Catalysed by citronellyl-CoA dehydrogenase: M5M_01900.
* Links (S)-(-)-Citronellal and Citronellate. (S)-(-)-Citronellal + NAD+ + H2O <=> Citronellate + NADH + H+ (R08096, EC 1.2.1.-). Catalysed by citronellol/citronellal dehydrogenase: M5M_01910.
* 5-Fluoromuconolactone <=> 2-Maleylacetate. 5-Fluoromuconolactone + H2O <=> 2-Maleylacetate + Hydrofluoric acid (R08120, EC 3.1.1.45). Catalysed by carboxymethylenebutenolidase: M5M_07555.
* 4-Fluoromuconolactone <=> 2-Maleylacetate. 4-Fluoromuconolactone + H2O <=> 2-Maleylacetate + Hydrofluoric acid (R08121, EC 3.1.1.45). Catalysed by carboxymethylenebutenolidase: M5M_07555.
* 2,3,5-Trichlorodienelactone <=> 2,3,5-Trichloromaleylacetate. 2,3,5-Trichlorodienelactone + H2O <=> 2,3,5-Trichloromaleylacetate (R09136, EC 3.1.1.45). Catalysed by carboxymethylenebutenolidase: M5M_07555.
* 3-Chloro-2-methyldienelactone <=> 3-Chloro-2-methylmaleylacetate. 3-Chloro-2-methyldienelactone + H2O <=> 3-Chloro-2-methylmaleylacetate (R09220, EC 3.1.1.45). Catalysed by carboxymethylenebutenolidase: M5M_07555.
* 2-Chloro-5-methyl-cis-dienelactone <=> 2-Chloro-5-methylmaleylacetate. 2-Chloro-5-methyl-cis-dienelactone + H2O <=> 2-Chloro-5-methylmaleylacetate (R09222, EC 3.1.1.45). Catalysed by carboxymethylenebutenolidase: M5M_07555.
* Links beta-Citronellol and (R)-(+)-Citronellal. beta-Citronellol + NAD+ <=> (R)-(+)-Citronellal + NADH + H+ (R10125, EC 1.1.1.-). Catalysed by citronellol/citronellal dehydrogenase: M5M_01910.
* Links (-)-Citronellol and (S)-(-)-Citronellal. (-)-Citronellol + NAD+ <=> (S)-(-)-Citronellal + NADH + H+ (R10126, EC 1.1.1.-). Catalysed by citronellol/citronellal dehydrogenase: M5M_01910.
* 3,24-Dioxocholest-4-en-26-oyl-CoA <=> 3-Oxochol-4-en-24-oyl-CoA. 3,24-Dioxocholest-4-en-26-oyl-CoA + CoA <=> 3-Oxochol-4-en-24-oyl-CoA + Propanoyl-CoA (R13467, EC 2.3.1.16). Catalysed by acetyl-CoA acyltransferase: M5M_08510, fadA.
* 3,22-Dioxochol-4-en-24-oyl-CoA <=> 3-Oxopregnene-20-carboxyl-CoA. 3,22-Dioxochol-4-en-24-oyl-CoA + CoA <=> 3-Oxopregnene-20-carboxyl-CoA + Acetyl-CoA (R13471, EC 2.3.1.16). Catalysed by acetyl-CoA acyltransferase: M5M_08510, fadA.
* 3-[(3aS,4S,5R,7aS)-5-Hydroxy-7a-methyl-1-oxooctahydro-1H-inden-4-yl]-3-oxopropanoyl-CoA <=> (3aS,4S,5R,7aS)-5-Hydroxy-7a-methyl-1-oxooctahydro-1H-indene-4-carboxyl-CoA + Acetyl-CoA. 3-[(3aS,4S,5R,7aS)-5-Hydroxy-7a-methyl-1-oxooctahydro-1H-inden-4-yl]-3-oxopropanoyl-CoA + CoA <=> (3aS,4S,5R,7aS)-5-Hydroxy-7a-methyl-1-oxooctahydro-1H-indene-4-carboxyl-CoA + Acetyl-CoA (R13479, EC 2.3.1.16). Catalysed by acetyl-CoA acyltransferase: M5M_08510, fadA.
* 9-Carboxy-6-methyl-3,7-dioxononanoyl-CoA <=> 7-Carboxy-4-methyl-5-oxoheptanoyl-CoA. 9-Carboxy-6-methyl-3,7-dioxononanoyl-CoA + CoA <=> 7-Carboxy-4-methyl-5-oxoheptanoyl-CoA + Acetyl-CoA (R13483, EC 2.3.1.16). Catalysed by acetyl-CoA acyltransferase: M5M_08510, fadA.

[Other genes on the map]
* M5M_08490: L-carnitine dehydratase/bile acid-inducible protein F [K01796; EC 5.1.99.4]
* M5M_08090: 5-keto-4-deoxyuronate isomerase [K01815; EC 5.3.1.17]
* M5M_10320: 5-keto-4-deoxyuronate isomerase [K01815; EC 5.3.1.17]

[Modules complete in this genome]
* Pentose phosphate pathway (Pentose phosphate cycle) (M00004)
* Pentose phosphate pathway, oxidative phase, glucose-6P => ribulose-5P (M00006)
* Pentose phosphate pathway, non-oxidative phase, fructose-6P => ribose-5P (M00007)
* Entner-Doudoroff pathway, glucose-6P => glyceraldehyde-3P + pyruvate (M00008)
* Dissimilatory nitrate reduction, nitrate => ammonia (M00530)
* CAM (Crassulacean acid metabolism), dark (M00168)
